Cell wall biosynthesis in Enterocloster bolteae
Subsystem of Clostridium bolteae ATCC BAA-613 (cgj-tang/MAMBO_MCMC_run), a genome-scale metabolic model of Enterocloster bolteae. It holds 7 reactions and 8 genes.
The model file names no subsystems; reactions are grouped by the subsystem or pathway that their identifiers have in BiGG, VMH, KEGG or MetaCyc, so a group may be only a fragment of its pathway.

1. Hexadecanoyl(palmitoyl)-glycerol-3-phosphate O-acyltransferase
   Glycerol 3-phosphate + fa6coa,Iso-C16:0 CoA Isohexadecanoyl-CoA ⇌ 1-hexadecanoyl-sn-glycerol 3-phosphate + CoA  (cytosol)
   Genes: 0000000.0.peg.2587 and 0000000.0.peg.3507

2. Peptidoglycan subunit synthesis
   Peptidoglycan polymer (n-1 subunits) + H+ + Undecaprenyl-diphospho-N-acetylmuramoyl-(N-acetylglucosamine)-L-ala-D-glu-meso-2,6-diaminopimeloyl-D-ala-D-ala → Peptidoglycan polymer (n subunits) + CO2 + Undecaprenyl diphosphate  (cytosol)
   Genes: 0000000.0.peg.2152 or 0000000.0.peg.265 or 0000000.0.peg.3641

3. Tetradecanoyl-CoA(myristoyl)-glycerol-3-phosphate O-acyltransferase
   Glycerol 3-phosphate + Tetradecanoyl-CoA (n-C14:0CoA) ⇌ 1-tetradecanoyl-sn-glycerol 3-phosphate + CoA  (cytosol)
   Genes: 0000000.0.peg.2587 and 0000000.0.peg.3507

4. Minor teichoic acid synthesis (n=30)
   H2O + 30 UDP-N-acetyl-D-galactosamine(2-) + 30 UDPglucose ⇌ minor teichoic acid (acetylgalactosamine glucose phosphate, n=30) + 30 UDP + 30 UMP  (cytosol)

5. Teichoic acid D-alanine substituted export
   Peptidoglycan polymer (n-1 subunits) + Prenol-45n teichoic acid-alanine substituted ⇌ glycerol teichoic acid (n=45), linked, D-ala substituted + Undecaprenyl phosphate  (cytosol)
   Genes: (0000000.0.peg.1423 and 0000000.0.peg.4240) or (0000000.0.peg.2268 and 0000000.0.peg.4240)

6. Teichoic acid glucose substituted export
   Peptidoglycan polymer (n-1 subunits) + Prenol-45n teichoic acid-glucose substituted ⇌ glycerol teichoic acid (n=45), linked, glucose substituted + Undecaprenyl phosphate  (cytosol)
   Genes: (0000000.0.peg.1423 and 0000000.0.peg.4240) or (0000000.0.peg.2268 and 0000000.0.peg.4240)

7. Teichoic acid unsubstituted export
   Peptidoglycan polymer (n-1 subunits) + Prenol-45n teichoic acid ⇌ glycerol teichoic acid (n=45), linked, unsubstituted + Undecaprenyl phosphate  (cytosol)
   Genes: (0000000.0.peg.1423 and 0000000.0.peg.4240) or (0000000.0.peg.2268 and 0000000.0.peg.4240)